Inorganic Ion Transport and Metabolism in Eubacterium brachy ATCC 33089
Subsystem of EMBL GEMs Eubacterium brachy ATCC 33089, a genome-scale metabolic model of Eubacterium brachy ATCC 33089. It holds 21 reactions and 9 genes.
The model file names no subsystems; reactions are grouped by the subsystem or pathway that their identifiers have in BiGG, VMH, KEGG or MetaCyc, so a group may be only a fragment of its pathway.

- H+ [cytosol] + 2 Chloride [periplasm] → 2 Chloride [cytosol] + H+ [periplasm]. Chloride transport out via proton antiport (2:1) (periplasm), encoded by WP_023152329.1.
- ATP [cytosol] + H2O [cytosol] + Fe2+ [periplasm] → ADP [cytosol] + Fe2+ [cytosol] + H+ [cytosol] + Phosphate [cytosol]. Iron (II) transport via ABC system (periplasm), encoded by WP_023153561.1.
- Fe2+ [periplasm] → Fe2+ [cytosol]. Iron (+2) transport in via permease (no H+), encoded by WP_023153489.1.
- 4 Fe2+ + 4 H+ + O2 → 4 Fe3+ + 2 H2O in the periplasm. Ferroxidase (EC 1.16.3.1), no gene assigned.
- H+ [periplasm] + Potassium [periplasm] → H+ [cytosol] + Potassium [cytosol]. Potassium transport in via proton symport (periplasm), encoded by WP_040466924.1.
- ATP [cytosol] + H2O [cytosol] + Magnesium [periplasm] → ADP [cytosol] + H+ [cytosol] + Magnesium [cytosol] + Phosphate [cytosol]. Magnesium (Mg+2) ABC transporter (ubtake, periplasm) (EC 3.6.3.2), encoded by WP_023152461.1 or WP_023152587.1.
- Mn2+ [periplasm] → Mn2+ [cytosol]. Manganese transport in via permease (no H+), encoded by WP_023153489.1.
- Ammonium [periplasm] ⇌ Ammonium [cytosol]. Ammonia reversible transport (periplasm), spontaneous (no gene).
- H+ [periplasm] + Nitrite [periplasm] ⇌ H+ [cytosol] + Nitrite [cytosol]. Nitrite transport in via proton symport, reversible (periplasm), encoded by WP_071787568.1.
- O2 [periplasm] ⇌ O2 [cytosol]. O2 transport via diffusion (periplasm), spontaneous (no gene).
- H+ [periplasm] + Phosphate [periplasm] ⇌ H+ [cytosol] + Phosphate [cytosol]. Phosphate reversible transport via symport (periplasm), no gene assigned.
- ATP [cytosol] + Cadmium [cytosol] + H2O [cytosol] → ADP [cytosol] + H+ [cytosol] + Phosphate [cytosol] + Cadmium [periplasm]. Cadmium (Cd+2) ABC transporter (periplasm) (EC 3.6.3.46), encoded by WP_023152990.1.
- Cadmium [periplasm] → Cadmium [cytosol]. Cadmium (+2) transport in via permease (no H+), encoded by WP_023153489.1.
- ATP [cytosol] + Co2+ [cytosol] + H2O [cytosol] → ADP [cytosol] + H+ [cytosol] + Phosphate [cytosol] + Co2+ [periplasm]. Cobalt (Co+2) ABC transporter (periplasm), encoded by WP_023152990.1.
- Co2+ [periplasm] → Co2+ [cytosol]. Cobalt transport in via permease (no H+), encoded by WP_023153489.1.
- ATP [cytosol] + Cu2+ [cytosol] + H2O [cytosol] → ADP [cytosol] + H+ [cytosol] + Phosphate [cytosol] + Cu2+ [periplasm]. Copper (Cu+2) ABC transporter (periplasm) (EC 3.6.3.4), encoded by WP_023152990.1.
- Cu2+ [periplasm] → Cu2+ [cytosol]. Copper transport in via permease (no H+), encoded by WP_023153489.1.
- ATP [cytosol] + H2O [cytosol] + Nickel [cytosol] → ADP [cytosol] + H+ [cytosol] + Phosphate [cytosol] + Nickel [periplasm]. Nickle (Ni+2) ABC transporter (periplasm) (EC 3.6.3.24), encoded by WP_023152990.1.
- Nickel [periplasm] → Nickel [cytosol]. Nickel (+2) transport in via permease (no H+), no gene assigned.
- ATP [cytosol] + H2O [cytosol] + Zinc [cytosol] → ADP [cytosol] + H+ [cytosol] + Phosphate [cytosol] + Zinc [periplasm]. Zinc (Zn+2) ABC transporter, efflux (periplasm) (EC 3.6.3.5), encoded by WP_023152990.1 or WP_040467745.1.
- Zinc [periplasm] → Zinc [cytosol]. Zinc transport in via permease (no H+), encoded by WP_023153489.1.